Nucleotides in an organism or community that the file does not name
Subsystem of 947 (emmaatlls/git_repository_emma), a genome-scale metabolic model of an organism or community that the file does not name. It holds 4 reactions and 4 genes.
The model file names no subsystems; reactions are grouped by the subsystem or pathway that their identifiers have in BiGG, VMH, KEGG or MetaCyc, so a group may be only a fragment of its pathway.

1. Adenylate kinase (d form) (ADKd)
   DAMP + DATP ⇌ 2 DADP  (cytosol)
   Genes: BCAAOG_00386

2. ADPglucose diphosphatase (ADPGLC), EC 3.6.1.13, 3.6.1.21, 3.6.1.9
   ADPglucose + H2O → AMP + D-Glucose 1-phosphate + 2 H+  (cytosol)

3. 3'-Phospho-5'-adenylyl sulfate 3'-phosphohydrolase (BPNT2), EC 3.1.3.7
   H2O + 3'-Phosphoadenylyl sulfate → Adenosine 5'-phosphosulfate + Phosphate  (cytosol)
   Genes: BCAAOG_01121

4. Sulfate adenylyltransferase (SADT), EC 2.7.7.4
   ATP + H+ + Sulfate → Adenosine 5'-phosphosulfate + Diphosphate  (cytosol)
   Genes: BCAAOG_01122 or BCAAOG_01123 or (BCAAOG_01122 and BCAAOG_01123)